Flavobacterium_sp_S21_bc17_testmultiplegenomes (TheMEMOLab/SalmonMicrobialGenomeAtlas_SMGA): Pyruvate metabolism
Organism: an organism or community that the file does not name
18 reactions and 23 genes.

reaction | equation | compartment | EC | gene rule | PMID
aldehyde dehydrogenase (aminoacetaldehyde, nad[c]) | Aminoacetaldehyde + H2O + NAD+ <=> Glycine + 2 H+ + NADH | cytosol | - | Flavobacterium_sp._S21_bc17__testmultiplegenomes.RAST.CDS.2236 or Flavobacterium_sp._S21_bc17__testmultiplegenomes.RAST.CDS.1976 | -
acetaldehyde dehydrogenase (acetylating) | Acetaldehyde + CoA + NAD+ <=> Acetyl-CoA + H+ + NADH | cytosol | 1.2.1.10 | Flavobacterium_sp._S21_bc17__testmultiplegenomes.RAST.CDS.2632 or Flavobacterium_sp._S21_bc17__testmultiplegenomes.RAST.CDS.1758 | -
Acetyl-CoA:carbon-dioxide ligase (ADP-forming) | Acetyl-CoA + Carboxybiotin-carboxyl-carrier protein => Holocarboxylase (biotin covalent bound to Lys residue of apoC) + Malonyl-CoA | cytosol | - | (Flavobacterium_sp._S21_bc17__testmultiplegenomes.RAST.CDS.891 or Flavobacterium_sp._S21_bc17__testmultiplegenomes.RAST.CDS.798) and (Flavobacterium_sp._S21_bc17__testmultiplegenomes.RAST.CDS.891 or Flavobacterium_sp._S21_bc17__testmultiplegenomes.RAST.CDS.234) | -
phosphotransacetylase | Acetyl-CoA + phosphate <=> Acetyl phosphate + CoA | cytosol | 2.3.1.8 | Flavobacterium_sp._S21_bc17__testmultiplegenomes.RAST.CDS.2505 | -
acetate kinase | Acetate + ATP <=> Acetyl phosphate + ADP | cytosol | 2.7.2.1, 2.7.2.15 | Flavobacterium_sp._S21_bc17__testmultiplegenomes.RAST.CDS.2504 | -
alcohol dehydrogenase (glycerol) | D-Glyceraldehyde + H+ + NADH <=> Glycerol + NAD+ | cytosol | 1.1.1.21, 1.1.1.72 | Flavobacterium_sp._S21_bc17__testmultiplegenomes.RAST.CDS.1758 or Flavobacterium_sp._S21_bc17__testmultiplegenomes.RAST.CDS.2632 | -
alcohol dehydrogenase (butanol) | butanol + NAD+ <=> Butanal + H+ + NADH | cytosol | 1.1.1, 1.1.1.- | Flavobacterium_sp._S21_bc17__testmultiplegenomes.RAST.CDS.3579 | -
alcohol dehydrogenase Propanal | H+ + NADH + Propanal <=> NAD+ + 1-Propanol | cytosol | - | Flavobacterium_sp._S21_bc17__testmultiplegenomes.RAST.CDS.2632 or Flavobacterium_sp._S21_bc17__testmultiplegenomes.RAST.CDS.1758 | -
Lactaldehyde Dehydrogenase | H2O + (S)-lactaldehyde + NAD+ => 2 H+ + L-lactate + NADH | cytosol | 1.2.1.22 | Flavobacterium_sp._S21_bc17__testmultiplegenomes.RAST.CDS.3603 | -
D-Lactate Dehydrogenase | D-lactate + NAD+ <=> H+ + NADH + Pyruvate | cytosol | 1.1.1.28 | Flavobacterium_sp._S21_bc17__testmultiplegenomes.RAST.CDS.631 | -
2-aceto-2-hydroxybutanoate synthase | 2-Oxobutanoate + H+ + Pyruvate => (S)-2-Aceto-2-hydroxybutanoate + CO2 | cytosol | 2.2.1.6 | Flavobacterium_sp._S21_bc17__testmultiplegenomes.RAST.CDS.1860 or Flavobacterium_sp._S21_bc17__testmultiplegenomes.RAST.CDS.1859 | -
pyruvate dehydrogenase | CoA + NAD+ + Pyruvate => Acetyl-CoA + CO2 + NADH | cytosol | 1.2.1, 1.2.1.51, 1.2.4.1 | Flavobacterium_sp._S21_bc17__testmultiplegenomes.RAST.CDS.328 or (Flavobacterium_sp._S21_bc17__testmultiplegenomes.RAST.CDS.2687 or Flavobacterium_sp._S21_bc17__testmultiplegenomes.RAST.CDS.2259) or Flavobacterium_sp._S21_bc17__testmultiplegenomes.RAST.CDS.250 or Flavobacterium_sp._S21_bc17__testmultiplegenomes.RAST.CDS.327 | -
pyruvate oxidase | H2O + Pyruvate + Ubiquinone-8 => Acetate + CO2 + Ubiquinol-8 | cytosol | - | Flavobacterium_sp._S21_bc17__testmultiplegenomes.RAST.CDS.1305 | -
D-lactate dehydrogenase | D-lactate + Ubiquinone-8 => Pyruvate + Ubiquinol-8 | cytosol | - | Flavobacterium_sp._S21_bc17__testmultiplegenomes.RAST.CDS.631 | -
Malic Enzyme (NADP) | L-malate + NADP+ => CO2 + NADPH + Pyruvate | cytosol | 1.1.1.40 | Flavobacterium_sp._S21_bc17__testmultiplegenomes.RAST.CDS.3281 | -
Methylglyoxal Synthase | Dihydroxyacetone phosphate => methylglyoxal + phosphate | cytosol | 4.2.3.3 | Flavobacterium_sp._S21_bc17__testmultiplegenomes.RAST.CDS.1192 | -
Aldose Reductase (Methylglyoxal) | H+ + methylglyoxal + NADPH => hydroxyacetone + NADP+ | cytosol | 1.1.1, 1.1.1.- | Flavobacterium_sp._S21_bc17__testmultiplegenomes.RAST.CDS.3579 | -
phosphoenolpyruvate carboxylase, reversible | H+ + Oxaloacetate + phosphate <=> CO2 + H2O + Phosphoenolpyruvate | cytosol | - | Flavobacterium_sp._S21_bc17__testmultiplegenomes.RAST.CDS.1815 | -